Fatty acid oxidation in Homo sapiens (part 10 of 26)
Subsystem of Male whole body metabolic reconstruction, Harvetta. (Digital-Metabolic-Twin-Centre/gpuGEM), a genome-scale metabolic model of Homo sapiens. It holds 5233 reactions and 87 genes.

1848. "Fatty Acid Beta Oxidation Trans (C16:2->C14:2), Mitochondrial"
   H2O + NAD + CoA + FAD + "Trans7,10-Hexadecadienoyl Coenzyme A" → Hydrogen Ion + NADH + Acetyl-CoA + FADH + "Trans5,8Tetradecadienoyl Coenzyme A"  (mitochondrion)
   Genes: ACADVL and HADHA and HADHB

1849. "Fatty Acid Beta Oxidation (C14:2->C14:2Oh), Mitochondrial"
   H2O + FAD + "Trans5,8Tetradecadienoyl Coenzyme A" → FADH + "3-Hydroxy Trans5,8Tetradecadienoyl Coenzyme A"  (mitochondrion)
   Genes: ACADVL and HADHA

1850. Transport of 3-Hydroxytetradeca Dienoyl Coenzyme A from Mitochondria into Cytosol
   "3-Hydroxy Trans5,8Tetradecadienoyl Coenzyme A" [mitochondrion] ⇌ "3-Hydroxy Trans5,8Tetradecadienoyl Coenzyme A" [cytosol]
   Genes: DBI

1851. "Fatty Acid Beta Oxidation Trans (C14:2->C12:2), Mitochondrial"
   H2O + NAD + CoA + FAD + "Trans5,8Tetradecadienoyl Coenzyme A" → Hydrogen Ion + NADH + Acetyl-CoA + FADH + "Trans3,6Dodecadienoyl Coenzyme A"  (mitochondrion)
   Genes: ACADVL and HADHA and HADHB

1852. "Isomerization Trans (C12:2), Mitochondrial"
   "Trans3,6Dodecadienoyl Coenzyme A" → "Trans2,6Dodecadienoyl Coenzyme A"  (mitochondrion)
   Genes: ECI1

1853. "Fatty Acid Beta Oxidation Trans (C12:2->C10:1), Mitochondrial"
   H2O + NAD + CoA + "Trans2,6Dodecadienoyl Coenzyme A" → Hydrogen Ion + NADH + Acetyl-CoA + Trans4Decenoyl Coenzyme A  (mitochondrion)
   Genes: ECHS1 and HADH and ACAA2

1854. "Fatty Acid Beta Oxidation Trans (C10:1->C10:2), Mitochondrial"
   FAD + Trans4Decenoyl Coenzyme A → FADH + Cis2Trans4Decadienoyl Coenzyme A  (mitochondrion)
   Genes: ACADM

1855. Beta Oxidation Fatty Acid
   5 H2O + 5 NAD + 5 CoA + 4 FAD + trans-Octadec-2-enoyl-CoA → 5 Hydrogen Ion + 5 NADH + 5 Acetyl-CoA + 4 FADH + Octanoyl-CoA  (mitochondrion)
   Genes: ACADS or ACADM

1856. Beta Oxidation Fatty Acid
   H2O + NAD + CoA + FAD + Eicosatetranoyl coenzyme A → Hydrogen Ion + NADH + Acetyl-CoA + FADH + Stearidonoyl CoA  (mitochondrion)
   Genes: ACADS or ACADM

1857. Beta Oxidation of Fatty Acid
   H2O + NAD + CoA + FAD + "8Z,11Z,14Z-eicosatrienoyl-CoA" → Hydrogen Ion + NADH + Acetyl-CoA + FADH + Gamma-linolenoyl-CoA  (mitochondrion)
   Genes: ACADS or ACADM

1858. Beta Oxidation of Fatty Acid
   2 H2O + 2 NAD + 2 CoA + "Docosa-4,7,10,13,16-pentaenoyl CoA" → 2 Hydrogen Ion + 2 NADH + 2 Acetyl-CoA + Gamma-linolenoyl-CoA  (mitochondrion)
   Genes: ACADM or ACADS

1859. Beta Oxidation of Long Chain Fatty Acid
   H2O + Oxygen + NAD + CoA + "Docosa-4,7,10,13,16-pentaenoyl CoA" → Hydrogen Ion + NADH + Acetyl-CoA + Hydrogen peroxide + "(5Z,8Z,11Z,14Z,17Z)-Icosapentaenoyl-CoA"  (mitochondrion)
   Genes: ACADS or ACADM

1860. "Fatty Acid Beta Oxidation (C22:5->C22:6), Mitochondrial"
   FAD + "Docosa-4,7,10,13,16-pentaenoyl CoA" → FADH + "2,4,7,10,13,16-Docosahexenoyl Coenzyme A"  (mitochondrion)
   Genes: ACADVL

1861. "Fatty Acid Beta Oxidation (C22:6->C22:7), Mitochondrial"
   FAD + Cervonyl Coenzyme A → FADH + "2,4,7,10,13,16,19-Docosaheptenoyl Coenzyme A"  (mitochondrion)
   Genes: ACADVL

1862. Beta Oxidation Fatty Acid
   5 H2O + 5 NAD + 5 CoA + 4 FAD + Oleoyl-CoA → 5 Hydrogen Ion + 5 NADH + 5 Acetyl-CoA + 4 FADH + Octanoyl-CoA  (mitochondrion)
   Genes: ACADM or ACADS

1863. Long-Chain-Acyl Coenzyme A Dehydrogenase
   FAD + Oleoyl-CoA → FADH + "Trans,Cis-Octadeca-2,9-Dienoyl Coenzyme A"  (mitochondrion)
   Genes: ACADL

1864. Long-Chain-Acyl Coenzyme A Dehydrogenase
   H2O + "Trans,Cis-Octadeca-2,9-Dienoyl Coenzyme A" → (S)-3-Hydroxyoleyleoyl Coenzyme A  (mitochondrion)
   Genes: HADHA and EHHADH and ECHS1

1865. Long-Chain-Acyl Coenzyme A Dehydrogenase
   NAD + (S)-3-Hydroxyoleyleoyl Coenzyme A → Hydrogen Ion + NADH + 3-Oxooleoyl Coenzyme A  (mitochondrion)
   Genes: (HSD17B10 and EHHADH and HSD17B4) or (HADH and EHHADH and HSD17B4)

1866. Long-Chain-Acyl Coenzyme A Dehydrogenase
   CoA + 3-Oxooleoyl Coenzyme A → Acetyl-CoA + Palmitoleyl CoA  (mitochondrion)
   Genes: (ACAA2 and HADHB) or (HADHB and ACAA1)

1867. Beta Oxidation of Long Chain Fatty Acid
   H2O + NAD + CoA + FAD + Stearoyl-CoA → Hydrogen Ion + NADH + Acetyl-CoA + FADH + Palmityl-CoA  (mitochondrion)
   Genes: ACADM or ACADM or ACADS or ACADS

1868. Beta Oxidation of Long Chain Fatty Acid
   7 H2O + 7 NAD + 7 CoA + 7 FAD + Palmityl-CoA → 7 Hydrogen Ion + 7 NADH + 8 Acetyl-CoA + 7 FADH  (mitochondrion)
   Genes: ACADM or ACADS

1869. Beta Oxidation of Long Chain Fatty Acid
   4 H2O + 4 NAD + 4 CoA + 4 FAD + Palmityl-CoA → 4 Hydrogen Ion + 4 NADH + 4 Acetyl-CoA + 4 FADH + Octanoyl-CoA  (mitochondrion)
   Genes: ACADS or ACADM

1870. Palmitoyl Coenzyme A:Oxygen 2-Oxidoreductase
   Palmityl-CoA + Ubiquinone-1 → (2E)-Hexadecenoyl-CoA + QH2  (mitochondrion)
   Genes: ACADVL or ACOX3 or ACADL or ACADM or ACOX1

1871. Beta Oxidation Fatty Acid
   4 H2O + 4 NAD + 4 CoA + 3 FAD + (2E)-Hexadecenoyl-CoA → 4 Hydrogen Ion + 4 NADH + 4 Acetyl-CoA + 3 FADH + Octanoyl-CoA  (mitochondrion)
   Genes: ACADM or ACADS

1872. "Fatty Acid Beta Oxidation (C16->C14), Mitochondrial"
   H2O + NAD + CoA + FAD + Palmityl-CoA → Hydrogen Ion + NADH + Acetyl-CoA + FADH + Tetradecanoyl-CoA  (mitochondrion)
   Genes: ACADVL and HADHA and HADHB

1873. "Fatty Acid Beta Oxidation (C16->C16Oh), Mitochondrial"
   H2O + FAD + Palmityl-CoA → FADH + 3-Hydroxyhexadecanoyl Coenzyme A  (mitochondrion)
   Genes: ACADVL and HADHA

1874. Transport of 3-Hydroxyhexadecanoylcoa from Mitochondria into the Cytosol
   3-Hydroxyhexadecanoyl Coenzyme A [mitochondrion] ⇌ 3-Hydroxyhexadecanoyl Coenzyme A [cytosol]
   Genes: DBI

1875. "Fatty Acid Beta Oxidation (C18->C18Oh), Mitochondrial"
   H2O + FAD + Stearoyl-CoA → FADH + (S)-3-Hydroxyoctadecanoyl Coenzyme A  (mitochondrion)
   Genes: ACADVL and HADHA

1876. Transport of (S)-3-Hydroxyoctadecanoyl Coenzyme A from Mitochondria into the Cytosol
   (S)-3-Hydroxyoctadecanoyl Coenzyme A [mitochondrion] ⇌ (S)-3-Hydroxyoctadecanoyl Coenzyme A [cytosol]
   Genes: DBI

1877. Dodecenoyl Coenzyme A Isomerase
   "Trans-2-Cis,Cis-5,8-Tetradecatrienoyl Coenzyme A" ⇌ "(3E,5Z,8Z)-Tetradecatrienoyl Coenzyme A"  (mitochondrion)
   Genes: ECI1 or ECI2 or EHHADH

1878. RE3000M
   "(3E,5Z,8Z)-Tetradecatrienoyl Coenzyme A" ⇌ "Trans-2-Cis,Cis-4,8-Tetradecatrienoyl Coenzyme A"  (mitochondrion)
   Genes: ECH1

1879. Acyl Coenzyme A Oxidase
   Oxygen + "Cis,Cis-Myristo-5,8-Dienoyl Coenzyme A" → Hydrogen peroxide + "Trans-2-Cis,Cis-5,8-Tetradecatrienoyl Coenzyme A"  (mitochondrion)
   Genes: ACOX1

1880. "Carnitine O-Acetyltransferase, Endolasmic Reticulum", EC 2.3.1.7
   Acetyl-CoA + L-Carnitine ⇌ CoA + L-Acetylcarnitine  (endoplasmic reticulum)
   Genes: CRAT

1881. "Transport of 2, 6 Dimethylheptanoyl Carnitine, Mitochondrial"
   "2,6 Dimethylheptanoyl carnitine" [cytosol] ⇌ "2,6 Dimethylheptanoyl carnitine" [mitochondrion]

1882. Fatty-Acid- Coenzyme A Ligase, EC 6.2.1.3
   ATP + CoA + Alpha-Linolenic acid → AMP + Pyrophosphate + Alpha-Linolenoyl-CoA  (cytosol)
   Genes: ACSL1

1883. Fatty-Acid- Coenzyme A Ligase
   ATP + CoA + Pristanic acid → AMP + Pyrophosphate + Pristanoyl Coenzyme A  (cytosol)
   Genes: SLC27A2

1884. Fatty-Acid- Coenzyme A Ligase
   ATP + CoA + Eicosapentaenoic acid → AMP + Pyrophosphate + "(5Z,8Z,11Z,14Z,17Z)-Icosapentaenoyl-CoA"  (cytosol)
   Genes: ACSL1

1885. RE3120C
   Hydrogen Ion + "(5Z,8Z,11Z,14Z,17Z)-Icosapentaenoyl-CoA" + Malonyl-CoA → CO2 + CoA + "3-Oxo-Docosa-7,10,13,16,19-All-Cis-Pentaenoyl Coenzyme A"  (cytosol)
   Genes: ELOVL4 or ELOVL6 or ELOVL5 or ELOVL2

1886. RE3121C
   Hydrogen Ion + NADPH + "3-Oxo-Docosa-7,10,13,16,19-All-Cis-Pentaenoyl Coenzyme A" ⇌ NADP + "3(S)-Hydroxy-Docosa-7,10,13,16,19-All-Cis-Pentaenoyl Coenzyme A"  (cytosol)

1887. RE3122C
   "3(S)-Hydroxy-Docosa-7,10,13,16,19-All-Cis-Pentaenoyl Coenzyme A" ⇌ H2O + "2-Trans-7,10,13,16,19-All-Cis-Docosahexaenoyl Coenzyme A"  (cytosol)

1888. RE3119C
   Hydrogen Ion + NADPH + "2-Trans-7,10,13,16,19-All-Cis-Docosahexaenoyl Coenzyme A" ⇌ NADP + Clupanodonyl CoA  (cytosol)

1889. Fatty-Acid- Coenzyme A Ligase
   ATP + CoA + Docosahexaenoic acid → AMP + Pyrophosphate + Cervonyl Coenzyme A  (cytosol)
   Genes: ACSL1

1890. Beta Oxidation of Long Chain Fatty Acid
   3 NAD + 3 CoA + 3 Oxygen + 3 H2O + Nervonyl CoA → 3 Hydrogen Ion + 3 NADH + 3 Acetyl-CoA + 3 Hydrogen peroxide + Oleoyl-CoA  (compartment x)
   Genes: (HSD17B4 and ACAA1 and ACOX1) or (ACOX1 and ACAA1 and EHHADH) or (ACOX1 and HSD17B4 and ACAA1) or (ACAA1 and ACOX1 and EHHADH)

1891. "Carnitine O-Acetyltransferase, Reverse Direction, Peroxisomal", EC 2.3.1.7
   Acetyl-CoA + L-Carnitine ⇌ CoA + L-Acetylcarnitine  (compartment x)
   Genes: CRAT

1892. Acetyl Coenzyme A C-Acyltransferase
   CoA + 3-Oxolinoleoyl Coenzyme A ⇌ Acetyl-CoA + "Cis,Cis-Palmito-7,10-Dienoyl Coenzyme A"  (compartment x)
   Genes: ACAA1

1893. RE1517X
   FAD + "Cis,Cis-Palmito-7,10-Dienoyl Coenzyme A" ⇌ FADH + "Trans,Cis,Cis-2,7,10-Hexadecatrienoyl Coenzyme A"  (compartment x)
   Genes: ACOX1 or ACOX3

1894. Enoyl Coenzyme A Hydratase
   H2O + "Trans,Cis,Cis-2,7,10-Hexadecatrienoyl Coenzyme A" ⇌ "(3S)-3-Hydroxy-cis,cis-palmito-7,10-dienoyl-CoA"  (compartment x)
   Genes: EHHADH

1895. 3-Hydroxyacyl Coenzyme A Dehydrogenase
   NAD + "(3S)-3-Hydroxy-cis,cis-palmito-7,10-dienoyl-CoA" ⇌ Hydrogen Ion + NADH + "3-Oxo-Cis,Cis-7,10-Hexadecadienoyl Coenzyme A"  (compartment x)
   Genes: HSD17B4 or EHHADH

1896. Acetyl Coenzyme A C-Acyltransferase
   CoA + "3-Oxo-Cis,Cis-7,10-Hexadecadienoyl Coenzyme A" ⇌ Acetyl-CoA + "Cis,Cis-Myristo-5,8-Dienoyl Coenzyme A"  (compartment x)
   Genes: ACAA1

1897. RE1518X
   FAD + "Cis,Cis-Myristo-5,8-Dienoyl Coenzyme A" → FADH + "Trans-2-Cis,Cis-5,8-Tetradecatrienoyl Coenzyme A"  (compartment x)
   Genes: ACOX1 or ACOX3

1898. Enoyl Coenzyme A Hydratase
   H2O + "Trans-2-Cis,Cis-5,8-Tetradecatrienoyl Coenzyme A" ⇌ "3(S)-Hydroxy-5Z,8Z-Tetradecadienoyl Coenzyme A"  (compartment x)
   Genes: EHHADH

1899. 3-Hydroxyacyl Coenzyme A Dehydrogenase
   NAD + "3(S)-Hydroxy-5Z,8Z-Tetradecadienoyl Coenzyme A" ⇌ Hydrogen Ion + NADH + "3-Oxo-Cis,Cis-5,8-Tetradecadienoyl Coenzyme A"  (compartment x)
   Genes: HSD17B4 or EHHADH

1900. Acetyl Coenzyme A C-Acyltransferase
   CoA + "3-Oxo-Cis,Cis-5,8-Tetradecadienoyl Coenzyme A" ⇌ Acetyl-CoA + "cis,cis-3,6-Dodecadienoyl-CoA"  (compartment x)
   Genes: ACAA1

1901. Dodecenoyl Coenzyme A Isomerase
   "cis,cis-3,6-Dodecadienoyl-CoA" ⇌ "trans,cis-Lauro-2,6-dienoyl-CoA"  (compartment x)
   Genes: ECI2 or EHHADH

1902. Enoyl Coenzyme A Hydratase
   H2O + "trans,cis-Lauro-2,6-dienoyl-CoA" ⇌ (3S)-3-Hydroxydodec-cis-6-enoyl-CoA  (compartment x)
   Genes: EHHADH

1903. RE1527X
   NAD + (3S)-3-Hydroxydodec-cis-6-enoyl-CoA ⇌ Hydrogen Ion + NADH + 3-Oxolaur-6-Cis-Enoyl Coenzyme A  (compartment x)
   Genes: HSD17B4 or EHHADH

1904. Acetyl Coenzyme A C-Acyltransferase
   CoA + 3-Oxolaur-6-Cis-Enoyl Coenzyme A ⇌ Acetyl-CoA + 4-Decenoyl Coenzyme A  (compartment x)
   Genes: ACAA1

1905. Acetyl Coenzyme A C-Acyltransferase
   CoA + 3-Oxo-Dihomo-Gama-Linolenoyl Coenzyme A ⇌ Acetyl-CoA + Gamma-linolenoyl-CoA  (compartment x)
   Genes: ACAA1

1906. Acetyl Coenzyme A C-Acyltransferase
   CoA + "3-Oxo-6Z,9Z,12Z-Octadecatrienoyl Coenzyme A" ⇌ Acetyl-CoA + "4Z,7Z,10Z-Hexadecatrienoyl Coenzyme A"  (compartment x)
   Genes: ACAA1

1907. Acyl Coenzyme A Oxidase
   Oxygen + "4Z,7Z,10Z-Hexadecatrienoyl Coenzyme A" → Hydrogen peroxide + "2E,4Z,7Z,10Z-Hexadecatetraenoyl Coenzyme A"  (compartment x)
   Genes: ACOX3 or ACOX2 or ACOX1

1908. "2,4-Dienoyl Coenzyme A Reductase (NADPH)"
   Hydrogen Ion + NADPH + "2E,4Z,7Z,10Z-Hexadecatetraenoyl Coenzyme A" ⇌ NADP + "3Z,7Z,10Z-Hexadecatrienoyl Coenzyme A"  (compartment x)
   Genes: DECR2

1909. Dodecenoyl Coenzyme A Isomerase
   "3Z,7Z,10Z-Hexadecatrienoyl Coenzyme A" ⇌ "Trans,Cis,Cis-2,7,10-Hexadecatrienoyl Coenzyme A"  (compartment x)
   Genes: ECI2 or EHHADH

1910. Acetyl Coenzyme A C-Acyltransferase
   2 Hydrogen Ion + CoA + "3-Oxo-All-Cis-6,9,12,15,18-Tetracosapentaenoyl Coenzyme A" ⇌ Acetyl-CoA + Adrenyl coenzyme A  (compartment x)
   Genes: ACAA1

1911. Beta Oxidation of Long Chain Fatty Acid
   NAD + CoA + Oxygen + H2O + Adrenyl coenzyme A → Hydrogen Ion + NADH + Acetyl-CoA + Hydrogen peroxide + Arachidonyl-CoA  (compartment x)
   Genes: (HSD17B4 and ACAA1 and ACOX1) or (ACOX1 and ACAA1 and EHHADH) or (ACAA1 and ACOX1 and EHHADH) or (ACOX1 and HSD17B4 and ACAA1)

1912. Palmitoyl Coenzyme A:L-Carnitine O-Palmitoyltransferase
   Arachidonyl-CoA + L-Carnitine → CoA + C20:4 Carnitine  (compartment x)
   Genes: CPT1A and CPT2

1913. Acyl Coenzyme A Oxidase
   Oxygen + Arachidonyl-CoA → Hydrogen peroxide + "2-Trans-Cis,Cis,Cis,Cis-4,8,11,14-Eicosapentaenoyl Coenzyme A"  (compartment x)
   Genes: ACOX3 or ACOX2 or ACOX1

1914. "2,4-Dienoyl Coenzyme A Reductase (NADPH)"
   Hydrogen Ion + NADPH + "2-Trans-Cis,Cis,Cis,Cis-4,8,11,14-Eicosapentaenoyl Coenzyme A" ⇌ NADP + "Trans-3-Cis-8,11,14-Eicosatetraenoyl Coenzyme A"  (compartment x)
   Genes: DECR2

1915. Dodecenoyl Coenzyme A Isomerase
   "Trans-2-Cis,Cis,Cis-8,11,14-Eicosatetraenoyl Coenzyme A" ⇌ "Trans-3-Cis-8,11,14-Eicosatetraenoyl Coenzyme A"  (compartment x)
   Genes: ECI2 or EHHADH

1916. Malonyl Coenzyme A Decarboxylase Peroxisomal, EC 4.1.1.9
   Hydrogen Ion + Malonyl-CoA → Acetyl-CoA + CO2  (compartment x)
   Genes: MLYCD

1917. Palmitoyl Coenzyme A Hydrolase
   Hydrogen Ion + CoA + Arachidonic acid → H2O + Arachidonyl-CoA  (compartment x)
   Genes: ACOT7 or ACOT2 or PPT1 or ACOT4 or ACOT1 or PPT2

1918. 3-Hydroxyacyl Coenzyme A Dehydrogenase
   NAD + (3S)-3-Hydroxylinoleoyl-CoA ⇌ Hydrogen Ion + NADH + 3-Oxolinoleoyl Coenzyme A  (compartment x)
   Genes: HSD17B4 or EHHADH

1919. 3-Hydroxyacyl Coenzyme A Dehydrogenase
   NAD + 3(S)-Hydroxy-Dihomo-Gama-Linolenoyl Coenzyme A ⇌ Hydrogen Ion + NADH + 3-Oxo-Dihomo-Gama-Linolenoyl Coenzyme A  (compartment x)
   Genes: HSD17B4 or EHHADH

1920. 3-Hydroxyacyl Coenzyme A Dehydrogenase
   NAD + "3(S)-Hydroxy-6Z,9Z,12Z-Octadecatrienoyl Coenzyme A" ⇌ Hydrogen Ion + NADH + "3-Oxo-6Z,9Z,12Z-Octadecatrienoyl Coenzyme A"  (compartment x)
   Genes: HSD17B4 or EHHADH

1921. "Fatty Acid Beta Oxidation (C10:2->C10:1), Peroxisomal"
   Hydrogen Ion + NADPH + "2,4-Decadienoyl Coenzyme A" → NADP + 3-Decenoyl Coenzyme A  (compartment x)
   Genes: DECR2

1922. "Isomerization (C10:1), Peroxisomal"
   3-Decenoyl Coenzyme A → (2E)-Decenoyl-CoA  (compartment x)
   Genes: EHHADH or ECI2

1923. (S)-Hydroxydecanoyl Coenzyme A Hydro-Lyase, EC 4.2.1.17
   H2O + (2E)-Decenoyl-CoA → (S)-Hydroxydecanoyl-CoA  (compartment x)
   Genes: HADHA and EHHADH and ECHS1

1924. (S)-Hydroxydecanoyl Coenzyme A:NAD+ Oxidoreductase, EC 1.1.1.35
   NAD + (S)-Hydroxydecanoyl-CoA → Hydrogen Ion + NADH + 3-Oxodecanoyl-CoA  (compartment x)
   Genes: HADHA and EHHADH and HADH

1925. "Acetyl Coenzyme A C-Acetyltransferase (Octanoyl Coenzyme A), Peroxisomal", EC 2.3.1.16, 2.3.1.9
   CoA + 3-Oxodecanoyl-CoA → Acetyl-CoA + Octanoyl-CoA  (compartment x)
   Genes: ACAA1

1926. Octanoyl Coenzyme A:L-Carnitine O-Octanoyltransferase
   Octanoyl-CoA + L-Carnitine → CoA + L-Octanoylcarnitine  (compartment x)
   Genes: CROT

1927. "Fatty Acid Beta Oxidation (C8->C6), Peroxisomal"
   NAD + CoA + Octanoyl-CoA + Oxygen + H2O → Hydrogen Ion + NADH + Acetyl-CoA + Hydrogen peroxide + Hexanoyl-CoA  (compartment x)
   Genes: ACOX1 and EHHADH and HSD17B4 and ACAA1

1928. "Fatty Acid Beta Oxidation (C10:3->C10:2), Peroxisomal"
   Hydrogen Ion + NADPH + "2,4,7-Decatrienoyl Coenzyme A" → NADP + "3,7-Decadienoyl Coenzyme A"  (compartment x)
   Genes: DECR2

1929. "Isomerization (C10:2), Peroxisomal"
   "3,7-Decadienoyl Coenzyme A" → "2,7-Decadienoyl Coenzyme A"  (compartment x)
   Genes: EHHADH or ECI2

1930. "Fatty Acid Beta Oxidation (C10:2->C8:1), Peroxisomal"
   NAD + CoA + H2O + "2,7-Decadienoyl Coenzyme A" → Hydrogen Ion + NADH + Acetyl-CoA + 5-Octenoyl Coenzyme A  (compartment x)
   Genes: EHHADH and HSD17B4 and ACAA1

1931. "Fatty Acid Beta Oxidation (C16:4->C16:3), Peroxisomal"
   Hydrogen Ion + NADPH + "2,4,7,10-Hexadecatetraenoyl Coenzyme A" → NADP + "3,7,10-Hexadecatrienoyl Coenzyme A"  (compartment x)
   Genes: DECR2

1932. "Isomerization (C16:3), Peroxisomal"
   "3,7,10-Hexadecatrienoyl Coenzyme A" → "2,7,10-Hexadecatrienoyl Coenzyme A"  (compartment x)
   Genes: EHHADH or ECI2

1933. "Fatty Acid Beta Oxidation (C16:3->C14:2), Peroxisomal"
   NAD + CoA + H2O + "2,7,10-Hexadecatrienoyl Coenzyme A" → Hydrogen Ion + NADH + Acetyl-CoA + "5,8-Tetradecadienoyl Coenzyme A"  (compartment x)
   Genes: EHHADH and HSD17B4 and ACAA1

1934. "Fatty Acid Beta Oxidation (C16:5->C16:4), Peroxisomal"
   Hydrogen Ion + NADPH + "2,4,7,10,13-Hexadecapentaenoyl Coenzyme A" → NADP + "3,7,10,13-Hexadecatetraenoyl Coenzyme A"  (compartment x)
   Genes: DECR2

1935. "Isomerization (C16:4), Peroxisomal"
   "3,7,10,13-Hexadecatetraenoyl Coenzyme A" → "2,7,10,13-Hexadecatetraenoyl Coenzyme A"  (compartment x)
   Genes: EHHADH or ECI2

1936. "Fatty Acid Beta Oxidation (C16:4->C14:3), Peroxisomal"
   NAD + CoA + H2O + "2,7,10,13-Hexadecatetraenoyl Coenzyme A" → Hydrogen Ion + NADH + Acetyl-CoA + "5,8,11-Tetradecatrienoyl Coenzyme A"  (compartment x)
   Genes: EHHADH and HSD17B4 and ACAA1

1937. "Fatty Acid Beta Oxidation (C14:3->C12:3), Peroxisomal"
   NAD + CoA + Oxygen + H2O + "5,8,11-Tetradecatrienoyl Coenzyme A" → Hydrogen Ion + NADH + Acetyl-CoA + Hydrogen peroxide + "3,6,9-Dodecatrienoyl Coenzyme A"  (compartment x)
   Genes: ACOX1 and EHHADH and HSD17B4 and ACAA1

1938. "Isomerization (C12:3), Peroxisomal"
   "3,6,9-Dodecatrienoyl Coenzyme A" → "2,6,9-Dodecatrienoyl Coenzyme A"  (compartment x)
   Genes: EHHADH or ECI2

1939. "Fatty Acid Beta Oxidation (C12:3->C10:2), Peroxisomal"
   NAD + CoA + H2O + "2,6,9-Dodecatrienoyl Coenzyme A" → Hydrogen Ion + NADH + Acetyl-CoA + "4,7-Decadienoyl Coenzyme A"  (compartment x)
   Genes: EHHADH and HSD17B4 and ACAA1

1940. "Fatty Acid Beta Oxidation (C10:2->C10:3), Peroxisomal"
   Oxygen + "4,7-Decadienoyl Coenzyme A" → Hydrogen peroxide + "2,4,7-Decatrienoyl Coenzyme A"  (compartment x)
   Genes: ACOX1

1941. "Fatty Acid Beta Oxidation (C22:6->C22:5), Peroxisomal"
   Hydrogen Ion + NADPH + "2,4,7,10,13,16-Docosahexenoyl Coenzyme A" → NADP + "3,7,10,13,16-Docosapentenoyl Coenzyme A"  (compartment x)
   Genes: DECR2

1942. "Isomerization (C22:5), Peroxisomal"
   "3,7,10,13,16-Docosapentenoyl Coenzyme A" → "2,7,10,13,16-Docosapentenoyl Coenzyme A"  (compartment x)
   Genes: EHHADH or ECI2

1943. "Fatty Acid Beta Oxidation (C22:5->C20:4), Peroxisomal"
   NAD + CoA + H2O + "2,7,10,13,16-Docosapentenoyl Coenzyme A" → Hydrogen Ion + NADH + Acetyl-CoA + "5,8,11,14-Eicosatetraenoyl Coenzyme A"  (compartment x)
   Genes: EHHADH and HSD17B4 and ACAA1

1944. "Fatty Acid Beta Oxidation (C20:4->C20:5), Peroxisomal"
   Oxygen + "5,8,11,14-Eicosatetraenoyl Coenzyme A" → Hydrogen peroxide + "2,5,8,11,14-Eicosapentaenoyl Coenzyme A"  (compartment x)
   Genes: ACOX1

1945. "Fatty Acid Beta Oxidation (C20:5->C18:4), Peroxisomal"
   NAD + CoA + H2O + "2,5,8,11,14-Eicosapentaenoyl Coenzyme A" → Hydrogen Ion + NADH + Acetyl-CoA + "3,6,9,12-Octadecatetraenoyl Coenzyme A"  (compartment x)
   Genes: EHHADH and HSD17B4 and ACAA1

1946. "Isomerization (C18:4), Peroxisomal"
   "3,6,9,12-Octadecatetraenoyl Coenzyme A" → "2,6,9,12-Octadecatetraenoyl Coenzyme A"  (compartment x)
   Genes: EHHADH or ECI2

1947. "Fatty Acid Beta Oxidation (C18:4->C16:3), Peroxisomal"
   NAD + CoA + H2O + "2,6,9,12-Octadecatetraenoyl Coenzyme A" → Hydrogen Ion + NADH + Acetyl-CoA + "4,7,10-Hexadecatrienoyl Coenzyme A"  (compartment x)
   Genes: EHHADH and HSD17B4 and ACAA1

1948. "Fatty Acid Beta Oxidation (C16:3->C16:4), Peroxisomal"
   Oxygen + "4,7,10-Hexadecatrienoyl Coenzyme A" → Hydrogen peroxide + "2,4,7,10-Hexadecatetraenoyl Coenzyme A"  (compartment x)
   Genes: ACOX1

1949. 3-Hydroxyacyl Coenzyme A Dehydrogenase
   NAD + "3(S)-Hydroxy-Tetracosa-6,9,12,15,18-All-Cis-Pentaenoyl Coenzyme A" ⇌ Hydrogen Ion + NADH + "3-Oxo-All-Cis-6,9,12,15,18-Tetracosapentaenoyl Coenzyme A"  (compartment x)
   Genes: HSD17B4 or EHHADH

1950. "Fatty Acid Beta Oxidation (C11Br->C9Br), Peroxisomal"
   Hydrogen Ion + NAD + CoA + Oxygen + H2O + "2,6,10-Trimethyl Undecanoyl Coenzyme A" → NADH + Hydrogen peroxide + "4,8 Dimethylnonanoyl Coenzyme A" + Propionyl-CoA  (compartment x)
   Genes: ACOX3 and EHHADH and HSD17B4 and ACAA1

1951. "Carnitine Dimethyl Nonanoyl Transferase, Revsible, Peroxisomal"
   L-Carnitine + "4,8 Dimethylnonanoyl Coenzyme A" ⇌ CoA + "4,8-Dimethylnonanoyl Carnitine"  (compartment x)
   Genes: CROT or CRAT

1952. "Fatty Acid Beta Oxidation (C14:2->C12:2), Peroxisomal"
   NAD + CoA + Oxygen + H2O + "5,8-Tetradecadienoyl Coenzyme A" → Hydrogen Ion + NADH + Acetyl-CoA + Hydrogen peroxide + "3,6-Dodecadienoyl Coenzyme A"  (compartment x)
   Genes: ACOX1 and EHHADH and HSD17B4 and ACAA1

1953. "Isomerization (C12:2), Peroxisomal"
   "3,6-Dodecadienoyl Coenzyme A" → "2,6-Dodecadienoyl Coenzyme A"  (compartment x)
   Genes: EHHADH or ECI2

1954. "Fatty Acid Beta Oxidation (C12:2->C10:1), Peroxisomal"
   NAD + CoA + H2O + "2,6-Dodecadienoyl Coenzyme A" → Hydrogen Ion + NADH + Acetyl-CoA + 4-Decenoyl Coenzyme A  (compartment x)
   Genes: EHHADH and HSD17B4 and ACAA1

1955. RE1519X
   FAD + 4-Decenoyl Coenzyme A ⇌ FADH + "2,4-Decadienoyl Coenzyme A"  (compartment x)
   Genes: ACOX1 or ACOX3

1956. RE1516X
   FAD + Linoleoyl-CoA ⇌ FADH + "Trans,Cis,Cis-2,9,12-Octadecatrienoyl Coenzyme A"  (compartment x)
   Genes: ACOX1 or ACOX3

1957. Enoyl Coenzyme A Hydratase
   H2O + "Trans,Cis,Cis-2,9,12-Octadecatrienoyl Coenzyme A" ⇌ (3S)-3-Hydroxylinoleoyl-CoA  (compartment x)
   Genes: EHHADH

1958. "Fatty Acid Beta Oxidation (C10:1->C10:2), Peroxisomal"
   Oxygen + 4-Decenoyl Coenzyme A → Hydrogen peroxide + "2,4-Decadienoyl Coenzyme A"  (compartment x)
   Genes: ACOX1

1959. "Fatty Acid Beta Oxidation (C8:1->C6:1), Peroxisomal"
   NAD + CoA + Oxygen + H2O + 5-Octenoyl Coenzyme A → Hydrogen Ion + NADH + Acetyl-CoA + Hydrogen peroxide + 3-Hexenoyl Coenzyme A  (compartment x)
   Genes: ACOX1 and EHHADH and HSD17B4 and ACAA1

1960. "Isomerization (C6:1), Peroxisomal"
   3-Hexenoyl Coenzyme A → trans-2-Hexenoyl-CoA  (compartment x)
   Genes: EHHADH or ECI2

1961. "Fatty Acid Beta Oxidation (C6:1->C4:0), Peroxisomal"
   NAD + CoA + H2O + trans-2-Hexenoyl-CoA → Hydrogen Ion + NADH + Acetyl-CoA + Butyryl-CoA  (compartment x)
   Genes: EHHADH and HSD17B4 and ACAA1

1962. "Fatty Acid Beta Oxidation (C6->C4), Peroxisomal"
   NAD + CoA + Oxygen + H2O + Hexanoyl-CoA → Hydrogen Ion + NADH + Acetyl-CoA + Hydrogen peroxide + Butyryl-CoA  (compartment x)
   Genes: ACOX1 and EHHADH and HSD17B4 and ACAA1

1963. "Fatty Acid Beta Oxidation (C10:1->C8:0), Peroxisomal"
   NAD + CoA + H2O + (2E)-Decenoyl-CoA → Hydrogen Ion + NADH + Acetyl-CoA + Octanoyl-CoA  (compartment x)
   Genes: EHHADH and HSD17B4 and ACAA1

1964. Beta Oxidation of Long Chain Fatty Acid
   5 NAD + 5 CoA + 2 Oxygen + 5 H2O + Gamma-linolenoyl-CoA → 5 Hydrogen Ion + 5 NADH + 5 Acetyl-CoA + Octanoyl-CoA + 2 Hydrogen peroxide  (compartment x)
   Genes: (HSD17B4 and ACAA1 and ACOX1) or (ACAA1 and ACOX1 and EHHADH) or (ACOX1 and HSD17B4 and ACAA1) or (ACOX1 and ACAA1 and EHHADH)

1965. Acyl Coenzyme A Oxidase
   Oxygen + Gamma-linolenoyl-CoA → Hydrogen peroxide + "2E,6Z,9Z,12Z-Octadecatetraenoyl Coenzyme A"  (compartment x)
   Genes: ACOX3 or ACOX2 or ACOX1

1966. Enoyl Coenzyme A Hydratase
   H2O + "2E,6Z,9Z,12Z-Octadecatetraenoyl Coenzyme A" ⇌ "3(S)-Hydroxy-6Z,9Z,12Z-Octadecatrienoyl Coenzyme A"  (compartment x)
   Genes: EHHADH

1967. Peroxisomal Acyl Coenzyme A Thioesterase
   H2O + Pristanoyl Coenzyme A → Hydrogen Ion + CoA + Pristanic acid  (compartment x)
   Genes: ACOT2

1968. Palmitoyl Coenzyme A:L-Carnitine O-Palmitoyltransferase, EC 2.3.1.21
   CoA + Malonylcarnitine → Hydrogen Ion + L-Carnitine + Malonyl-CoA  (compartment x)
   Genes: CPT1A and CPT2

1969. Palmitoyl Coenzyme A:L-Carnitine O-Palmitoyltransferase, EC 2.3.1.21
   Palmityl-CoA + L-Carnitine ⇌ CoA + L-Palmitoylcarnitine  (compartment x)
   Genes: CPT1A and CPT2

1970. Palmitoyl Coenzyme A:L-Carnitine O-Palmitoyltransferase
   L-Carnitine + Linoleoyl-CoA → CoA + Linoleyl carnitine  (compartment x)
   Genes: CPT1A and CPT2

1971. Production of Adipoyl Carnitine
   L-Carnitine + Adipoyl Coenzyme A ⇌ CoA + Adipoyl Carnitine  (compartment x)
   Genes: CROT

1972. Production of Dodecanedioyl Carnitine
   L-Carnitine + Dodecanedioyl Coenzyme A ⇌ CoA + Dodecanedioyl Carnitine  (compartment x)
   Genes: CROT

1973. Production of Sebacoyl Carnitine
   L-Carnitine + Sebacoyl Coenzyme A ⇌ CoA + Sebacoyl Carnitine  (compartment x)
   Genes: CROT

1974. Production of Suberyl Carnitine
   L-Carnitine + Suberyl Coenzyme A ⇌ CoA + Suberyl Carnitine  (compartment x)
   Genes: CROT

1975. Production of Succinyl Carnitine
   L-Carnitine + Succinyl-CoA ⇌ CoA + Succinyl Carnitine  (compartment x)
   Genes: CROT

1976. Palmitoyl Coenzyme A:L-Carnitine O-Palmitoyltransferase, EC 2.3.1.21
   L-Carnitine + Palmityl-CoA ⇌ CoA + L-Palmitoylcarnitine  (endoplasmic reticulum)
   Genes: CPT1A and CPT2

1977. Palmitoyl Coenzyme A:L-Carnitine O-Palmitoyltransferase
   L-Carnitine + Linoleoyl-CoA → CoA + Linoleyl carnitine  (endoplasmic reticulum)
   Genes: CPT1A and CPT2

1978. (S)-3-Hydroxyhexadecanoyl Coenzyme A:NAD+ Oxidoreductase, EC 1.1.1.35
   NAD + (S)-3-Hydroxyhexadecanoyl-CoA → Hydrogen Ion + NADH + 3-Oxohexadecanoyl-CoA  (mitochondrion)
   Genes: HADHA and EHHADH and HADH

1979. Myristoyl Coenzyme A:Acetylcoa C-Myristoyltransferase, EC 2.3.1.16
   CoA + 3-Oxohexadecanoyl-CoA → Acetyl-CoA + Tetradecanoyl-CoA  (mitochondrion)
   Genes: (ACAA2 and HADHB) or (HADHB and ACAA1)

1980. Long-Chain-Fatty-Acid---Coa Ligase, EC 6.2.1.15
   Arachidonic acid + ATP + CoA → AMP + Pyrophosphate + Arachidonyl-CoA  (endoplasmic reticulum)
   Genes: ACSL4 or ACSL3 or ACSBG2 or SLC27A2 or ACSL1 or ACSL6 or ACSL5

1981. Palmitoyl Coenzyme A:L-Carnitine O-Palmitoyltransferase
   L-Carnitine + Arachidonyl-CoA ⇌ CoA + C20:4 Carnitine  (endoplasmic reticulum)
   Genes: CPT1A and CPT2

1982. Alpha-Methylacyl Coenzyme A Racemase
   "(25S)-3alpha,7alpha,12alpha-Trihydroxy-5beta-cholestan-26-oyl-CoA" ⇌ "(25R)-3alpha,7alpha,12alpha-Trihydroxy-5beta-cholestan-26-oyl-CoA"  (mitochondrion)
   Genes: AMACR

1983. Alpha-Methylacyl Coenzyme A Racemase
   "(25S)-3alpha,7alpha,12alpha-Trihydroxy-5beta-cholestan-26-oyl-CoA" ⇌ "(25R)-3alpha,7alpha,12alpha-Trihydroxy-5beta-cholestan-26-oyl-CoA"  (compartment x)
   Genes: AMACR

1984. Enoyl Coenzyme A Hydratase
   H2O + "Trans-2-Cis,Cis,Cis-8,11,14-Eicosatetraenoyl Coenzyme A" ⇌ 3(S)-Hydroxy-Dihomo-Gama-Linolenoyl Coenzyme A  (compartment x)
   Genes: EHHADH

1985. Enoyl Coenzyme A Hydratase
   H2O + Trans-2-Cis-8-Tetradecadienoyl Coenzyme A ⇌ (3S)-3-Hydroxy-cis-8-tetradecenoyl-CoA  (mitochondrion)
   Genes: ECHS1 or HADHA or EHHADH or HADHB

1986. Acyl Coenzyme A Oxidase
   Oxygen + "(25S)-3alpha,7alpha,12alpha-Trihydroxy-5beta-cholestan-26-oyl-CoA" → Hydrogen peroxide + "3a,7a,12a-Trihydroxy-5b-cholest-24-enoyl-CoA"  (mitochondrion)
   Genes: ACOX1

1987. Acyl Coenzyme A Oxidase
   Oxygen + "(25S)-3alpha,7alpha,12alpha-Trihydroxy-5beta-cholestan-26-oyl-CoA" → Hydrogen peroxide + "3a,7a,12a-Trihydroxy-5b-cholest-24-enoyl-CoA"  (compartment x)
   Genes: ACOX3 or ACOX2 or ACOX1

1988. Transport of 2-Methylcrotonoyl Coenzyme A into Cytosol
   Tiglyl-CoA [mitochondrion] ⇌ Tiglyl-CoA [cytosol]
   Genes: DBI

1989. Transport of (R)-3-Hydroxybutanoyl Coenzyme A into Cytosol
   3-Hydroxybutyryl-CoA [mitochondrion] ⇌ 3-Hydroxybutyryl-CoA [cytosol]
   Genes: DBI

1990. Transport of Decanoate (N-C10:0) by Diffusion
   Capric acid [extracellular space] ⇌ Capric acid [cytosol]
   Genes: SLC27A2

1991. Absorption Or Uptake of 13-Docosenoic Acid into Cells
   ATP [cytosol] + CoA [cytosol] + Erucic acid [extracellular space] → AMP [cytosol] + Pyrophosphate [cytosol] + 13-Docosenoyl Coenzyme A [cytosol]
   Genes: SLC27A1 or SLC27A2 or SLC27A3 or SLC27A4 or SLC27A5 or SLC27A6

1992. Activation of Docosanoic Acid for Transport
   ATP + CoA + Behenic acid → AMP + Pyrophosphate + Docosanoyl-CoA  (cytosol)
   Genes: ACSBG1 or ACSBG2

1993. "Fatty Acid Beta Oxidation (C24:1->C22:1), Peroxisomal"
   NAD + CoA + Oxygen + H2O + Nervonyl CoA → Hydrogen Ion + NADH + Acetyl-CoA + Hydrogen peroxide + 13-Docosenoyl Coenzyme A  (compartment x)
   Genes: ACOX1 and EHHADH and HSD17B4 and ACAA1

1994. "Fatty Acid Beta Oxidation (C22:1->C20:1), Peroxisomal"
   NAD + CoA + Oxygen + H2O + 13-Docosenoyl Coenzyme A → Hydrogen Ion + NADH + Acetyl-CoA + Hydrogen peroxide + 11-Eicosenoyl Coenzyme A  (compartment x)
   Genes: ACOX1 and EHHADH and HSD17B4 and ACAA1

1995. "Fatty Acid Beta Xoidation (C20:1->C18:1), Peroxisomal"
   NAD + CoA + Oxygen + H2O + 11-Eicosenoyl Coenzyme A → Hydrogen Ion + NADH + Acetyl-CoA + Hydrogen peroxide + 9-Octadecenoyl Coenzyme A  (compartment x)
   Genes: ACOX1 and EHHADH and HSD17B4 and ACAA1

1996. "Fatty Acid Beta Xoidation (C18:1->C16:1), Peroxisomal"
   NAD + CoA + Oxygen + H2O + 9-Octadecenoyl Coenzyme A → Hydrogen Ion + NADH + Acetyl-CoA + Hydrogen peroxide + 7-Hexadecenoyl Coenzyme A  (compartment x)
   Genes: ACOX1 and EHHADH and HSD17B4 and ACAA1

1997. "Fatty Acid Beta Xoidation (C16:1->C14:1), Peroxisomal"
   NAD + CoA + Oxygen + H2O + 7-Hexadecenoyl Coenzyme A → Hydrogen Ion + NADH + Acetyl-CoA + Hydrogen peroxide + 5-Tetradecenoyl Coenzyme A  (compartment x)
   Genes: ACOX1 and EHHADH and HSD17B4 and ACAA1

1998. "Fatty Acid Beta Xoidation (C14:1->C12:1), Peroxisomal"
   NAD + CoA + Oxygen + H2O + 5-Tetradecenoyl Coenzyme A → Hydrogen Ion + NADH + Acetyl-CoA + Hydrogen peroxide + 3Z-dodecenoyl-CoA  (compartment x)
   Genes: ACOX1 and EHHADH and HSD17B4 and ACAA1

1999. "Isomerization (C12:1), Peroxisomal"
   3Z-dodecenoyl-CoA → (2E)-Dodecenoyl-CoA  (compartment x)
   Genes: EHHADH or ECI2

2000. (S)-3-Hydroxydodecanoyl Coenzyme A Hydro-Lyase, EC 4.2.1.17
   H2O + (2E)-Dodecenoyl-CoA → (S)-3-Hydroxydodecanoyl-CoA  (compartment x)
   Genes: HADHA and EHHADH and ECHS1

2001. (S)-3-Hydroxydodecanoyl Coenzyme A:NAD+ Oxidoreductase, EC 1.1.1.35
   NAD + (S)-3-Hydroxydodecanoyl-CoA → Hydrogen Ion + NADH + 3-Oxododecanoyl-CoA  (compartment x)
   Genes: HADHA and EHHADH and HADH

2002. "Acetyl Coenzyme A C-Acyltransferase (Decanoyl Coenzyme A), Peroxisomal", EC 2.3.1.9
   CoA + 3-Oxododecanoyl-CoA → Acetyl-CoA + Decanoyl-CoA (n-C10:0CoA)  (compartment x)
   Genes: ACAA1

2003. Acyl-CoA Oxidase, EC 2.4.1.25
   Decanoyl-CoA (n-C10:0CoA) + Oxygen → Hydrogen peroxide + (2E)-Decenoyl-CoA  (compartment x)
   Genes: ACOX3 or ACOX1

2004. "Fatty Acid Beta Oxidation (C10->C8), Peroxisomal"
   NAD + CoA + Decanoyl-CoA (n-C10:0CoA) + Oxygen + H2O → Hydrogen Ion + NADH + Acetyl-CoA + Octanoyl-CoA + Hydrogen peroxide  (compartment x)
   Genes: ACOX1 and EHHADH and HSD17B4 and ACAA1

2005. "Fatty Acid Beta Xoidation (C12:1->C10), Peroxisomal"
   NAD + CoA + H2O + (2E)-Dodecenoyl-CoA → Hydrogen Ion + NADH + Acetyl-CoA + Decanoyl-CoA (n-C10:0CoA)  (compartment x)
   Genes: EHHADH and HSD17B4 and ACAA1

2006. "Fatty Acid Beta Oxidation (C5->C5Oh), Mitochondrial"
   H2O + 3-Methylcrotonyl-CoA → 3-Hydroxyisovaleryl Coenzyme A  (mitochondrion)

2007. Transport of 3-Hydroxyisovalerylcoa from Mitochondria into the Cytosol
   3-Hydroxyisovaleryl Coenzyme A [mitochondrion] ⇌ 3-Hydroxyisovaleryl Coenzyme A [cytosol]
   Genes: DBI

2008. (3-Hydroxyisovalerylcoa->3-Hydroxyisovalerylcarnitine)
   L-Carnitine + 3-Hydroxyisovaleryl Coenzyme A ⇌ CoA + 3-Hydroxy-Isovaleryl Carnitine  (cytosol)
   Genes: CPT1A or CPT1B or CPT1C

2009. Transport of 3-Hydroxy-Isovaleryl Carnitine into Extra Cellular Space
   3-Hydroxy-Isovaleryl Carnitine [cytosol] → 3-Hydroxy-Isovaleryl Carnitine [extracellular space]

2010. Transport of Glutaryl Coenzyme A from Mitochondria into Cytosol
   Glutaryl-CoA [mitochondrion] ⇌ Glutaryl-CoA [cytosol]
   Genes: DBI

2011. Production of Glutaryl Carnitine
   Hydrogen Ion + L-Carnitine + Glutaryl-CoA ⇌ CoA + Glutaryl Carnitine  (cytosol)
   Genes: CPT1A or CPT1B or CPT1C

2012. Transport of Glutaryl Carnitine into the Extra Cellular Fluid
   Glutaryl Carnitine [cytosol] → Glutaryl Carnitine [extracellular space]

2013. Transport of Isovaleryl Coenzyme A from Mitochondria into Cytosol
   Isovaleryl-CoA [mitochondrion] → Isovaleryl-CoA [cytosol]
   Genes: DBI

2014. "Acylcoa Hydrolase, Cytosolic", EC 3.1.2.2
   H2O + Hexanoyl-CoA ⇌ Hydrogen Ion + CoA + Hexanoate (N-C6:0)  (cytosol)

2015. RE3103C
   Hydrogen Ion + Gamma-linolenoyl-CoA + Malonyl-CoA → CO2 + CoA + 3-Oxo-Dihomo-Gama-Linolenoyl Coenzyme A  (cytosol)
   Genes: ELOVL4 or ELOVL6 or ELOVL5 or ELOVL2

2016. RE3104C
   Hydrogen Ion + NADPH + "Trans-2-Cis,Cis,Cis-8,11,14-Eicosatetraenoyl Coenzyme A" ⇌ NADP + "8Z,11Z,14Z-eicosatrienoyl-CoA"  (cytosol)

2017. RE3106C
   Hydrogen Ion + NADPH + "Eicosa-2E,8Z,11Z,14Z,17Z-Pentaenoyl Coenzyme A" ⇌ NADP + Eicosatetranoyl coenzyme A  (cytosol)

2018. RE3110C
   Hydrogen Ion + Stearidonoyl CoA + Malonyl-CoA → CO2 + CoA + "3-Keto-Eicosa-8,11,14,17-All-Cis-Tetraenoyl Coenzyme A"  (cytosol)
   Genes: ELOVL4 or ELOVL6 or ELOVL5 or ELOVL2

2019. RE3112C
   Hydrogen Ion + NADPH + "3-Keto-Eicosa-8,11,14,17-All-Cis-Tetraenoyl Coenzyme A" ⇌ NADP + "3(S)-Hydroxy-All-Cis-8,11,14,17-Eicosatetraenoyl Coenzyme A"  (cytosol)

2020. RE3113C
   "3(S)-Hydroxy-All-Cis-8,11,14,17-Eicosatetraenoyl Coenzyme A" ⇌ H2O + "Eicosa-2E,8Z,11Z,14Z,17Z-Pentaenoyl Coenzyme A"  (cytosol)

2021. RE3151C
   Hydrogen Ion + Arachidonyl-CoA + Malonyl-CoA → CO2 + CoA + "3-Oxo-Docosa-7,10,13,16-All-Cis-Tetraenoyl Coenzyme A"  (cytosol)
   Genes: ELOVL4 or ELOVL6 or ELOVL5 or ELOVL2

2022. RE3152C
   Hydrogen Ion + NADPH + "3-Oxo-Docosa-7,10,13,16-All-Cis-Tetraenoyl Coenzyme A" ⇌ NADP + "3(S)-Hydroxy-Docosa-7,10,13,16-All-Cis-Tetraenoyl Coenzyme A"  (cytosol)

2023. RE3153C
   "3(S)-Hydroxy-Docosa-7,10,13,16-All-Cis-Tetraenoyl Coenzyme A" ⇌ H2O + "2E,7Z,10Z,13Z,16Z-Docosapentaenoyl Coenzyme A"  (cytosol)

2024. RE3161C
   Hydrogen Ion + Linoleoyl-CoA + Malonyl-CoA → CO2 + CoA + "3-Oxoeicosa-Cis,Cis-11,14-Dienoyl Coenzyme A"  (cytosol)
   Genes: ELOVL4 or ELOVL6 or ELOVL5 or ELOVL2

2025. RE3162C
   Hydrogen Ion + NADPH + "3-Oxoeicosa-Cis,Cis-11,14-Dienoyl Coenzyme A" ⇌ NADP + "(3S)-Hydroxy-Eicosa-Cis,Cis-11,14-Dienoyl Coenzyme A"  (cytosol)

2026. RE3163C
   "(3S)-Hydroxy-Eicosa-Cis,Cis-11,14-Dienoyl Coenzyme A" ⇌ H2O + "Trans,Cis,Cis-2,11,14-Eicosatrienoyl Coenzyme A"  (cytosol)

2027. RE3164C
   Hydrogen Ion + NADPH + "Trans,Cis,Cis-2,11,14-Eicosatrienoyl Coenzyme A" ⇌ NADP + "(11Z,14Z)-Icosadienoyl Coenzyme A"  (cytosol)

2028. "Acylcoa Hydrolase, Cis, Cis-11, 14-Eicosadienoyl Coenzyme A"
   H2O + "(11Z,14Z)-Icosadienoyl Coenzyme A" → Hydrogen Ion + CoA + Eicosadienoic acid  (cytosol)

2029. "Hydrolysis of Trans, Cis, Cis-2, 11, 14-Eicosatrienoyl Coenzyme A to Trans, Cis, Cis-2, 11, 14-Eicosatrienoic Acid"
   H2O + "Trans,Cis,Cis-2,11,14-Eicosatrienoyl Coenzyme A" → Hydrogen Ion + CoA + "Trans,Cis,Cis-2,11,14-Eicosatrienoic Acid"  (cytosol)
   Genes: ACOT1 or ACOT7 or ACOT11 or ACOT13

2030. Acetyl Coenzyme A Carboxylase, EC 6.4.1.2
   ATP + Hydrogen carbonate + Acetyl-CoA → Hydrogen Ion + ADP + Phosphate + Malonyl-CoA  (cytosol)
   Genes: ACACB

2031. Palmitoyl Coenzyme A Hydrolase, EC 3.1.2.2
   H2O + Arachidonyl-CoA → Hydrogen Ion + CoA + Arachidonic acid  (cytosol)
   Genes: ACOT7 or ACOT2 or BAAT or ACOT4 or ACOT1 or ACOT6 or LOC344967

2032. Carnitine O-Palmitoyltransferase, EC 2.3.1.21
   CoA + Dodecanoylcarnitine ⇌ L-Carnitine + Lauroyl-CoA  (cytosol)
   Genes: CPT1A or CPT1C or CPT1B

2033. Transport of 11-Octadecenoyl Carnitine into the Mitochondrial Matrix
   L-Carnitine + 11-Octadecenoyl Coenzyme A ⇌ CoA + Vaccenyl carnitine  (cytosol)
   Genes: CPT1A or CPT1B or CPT1C

2034. Transport of 11-Octadecenoyl Carnitine into the Mitochondrial Matrix
   Vaccenyl carnitine [cytosol] ⇌ Vaccenyl carnitine [mitochondrion]
   Genes: SLC25A20

2035. Carnitine Fatty-Acyl Transferase
   L-Carnitine + Heptadecanoyl Coenzyme A ⇌ CoA + Heptadecanoyl carnitine  (cytosol)
   Genes: CPT1B or CPT1B or CPT1A or CPT1C or CPT1B

2036. Heptadecanoate Transport into the Mitochondria
   Heptadecanoyl carnitine [cytosol] ⇌ Heptadecanoyl carnitine [mitochondrion]
   Genes: SLC25A20

2037. Carnitine Fatty-Acyl Transferase
   L-Carnitine + Pentadecanoyl Coenzyme A ⇌ CoA + Pentadecanoylcarnitine  (cytosol)
   Genes: CPT1B or CPT1B or CPT1B or CPT1A or CPT1C or CPT1B

2038. Pentadecanoate Transport into the Mitochondria
   Pentadecanoylcarnitine [cytosol] ⇌ Pentadecanoylcarnitine [mitochondrion]
   Genes: SLC25A20

2039. Carnitine Fatty-Acyl Transferase
   L-Carnitine + R Total 3 Coenzyme A ⇌ CoA + R Total 3 Carnitine  (cytosol)
   Genes: CPT1B or CPT1B or CPT1B or CPT1A or CPT1C or CPT1B

2040. R Group Transport into the Mitochondria
   R Total 3 Carnitine [cytosol] ⇌ R Total 3 Carnitine [mitochondrion]
   Genes: SLC25A20

2041. Transport into the Mitochondria (Carnitine)
   "7Z,10Z,13Z,16Z,19Z-Docosapentaenoylcarnitine" [cytosol] ⇌ "7Z,10Z,13Z,16Z,19Z-Docosapentaenoylcarnitine" [mitochondrion]
   Genes: SLC25A20

2042. "Carnitine O-Aceyltransferase, Mitochondrial"
   CoA + Propionylcarnitine ⇌ Propionyl-CoA + L-Carnitine  (mitochondrion)
   Genes: CRAT

2043. Carnitine Transferase
   CoA + Ocosatetraenoylcarnitine ⇌ Adrenyl coenzyme A + L-Carnitine  (mitochondrion)
   Genes: CPT2

2044. Beta Oxidation of Long Chain Fatty Acid
   H2O + NAD + CoA + FAD + Adrenyl coenzyme A → Hydrogen Ion + NADH + Acetyl-CoA + FADH + Arachidonyl-CoA  (mitochondrion)
   Genes: ACADM or ACADS